# Nitrotoluene degradation - Clostridium beijerinckii ATCC 35702
KEGG pathway cbz00633
Organism: Clostridium beijerinckii ATCC 35702 (Prokaryotes > Bacteria > Clostridia > Clostridium)
Derived from the reference map by orthology, which does not show that the pathway is active here.
Class: Metabolism > Xenobiotics biodegradation and metabolism

Reactions
  2,4-Diamino-6-nitrotoluene <=> 2,4-Diamino-6-hydroxylaminotoluene (R08034, EC 1.12.99.6, 1.2.7.4). Catalysed by anaerobic carbon-monoxide dehydrogenase catalytic subunit: Cbs_3020, Cbs_5054; hydrogenase large subunit: Cbs_3012; hydrogenase small subunit: Cbs_3013.
